NT5049 (franciscozorrilla/melanie_screen_GEMs): Membrane Lipid Metabolism
Organism: an organism or community that the file does not name
25 reactions and 14 genes.
The model file names no subsystems; reactions are grouped by the subsystem or pathway that their identifiers have in BiGG, VMH, KEGG or MetaCyc, so a group may be only a fragment of its pathway.

reaction | equation | compartment | EC | gene rule | PMID
ACACT1r: Acetyl-CoA C-acetyltransferase | 2 Acetyl-CoA <-> Acetoacetyl-CoA + CoA | cytosol | 2.3.1.9 | - | -
ACCOAC: Acetyl-CoA carboxylase | Acetyl-CoA + ATP + Bicarbonate -> ADP + H+ + Malonyl-CoA + Phosphate | cytosol | 6.4.1.2 | NZ_LR699004_1_1585 or NZ_LR699004_1_3472 | -
MCOATA: Malonyl-CoA-ACP transacylase | Acyl carrier protein + Malonyl-CoA <-> CoA + Malonyl-[acyl-carrier protein] | cytosol | 2.3.1.86 | NZ_LR699004_1_1380 or NZ_LR699004_1_4339 or (NZ_LR699004_1_1380 and NZ_LR699004_1_4339) | -
C120SN: Fatty acid biosynthesis (n-C12:0) | Acetoacetyl-ACP + 14 H+ + 4 Malonyl-[acyl-carrier protein] + 10 NADPH -> 4 Acyl carrier protein + 4 CO2 + Dodecanoyl-ACP (n-C12:0ACP) + 5 H2O + 10 NADP+ | cytosol | - | (NZ_LR699004_1_1381 and NZ_LR699004_1_4395) or (NZ_LR699004_1_1421 and NZ_LR699004_1_4395) | -
ACOATA: Acetyl-CoA ACP transacylase | Acyl carrier protein + Acetyl-CoA <-> Acetyl-ACP + CoA | cytosol | 2.3.1.86 | NZ_LR699004_1_1380 or NZ_LR699004_1_1381 or NZ_LR699004_1_1413 or NZ_LR699004_1_1415 or NZ_LR699004_1_1421 or NZ_LR699004_1_464 | -
KAS14: Beta-ketoacyl-ACP synthase | Acetyl-ACP + H+ + Malonyl-[acyl-carrier protein] -> Acyl carrier protein + Acetoacetyl-ACP + CO2 | cytosol | 2.3.1.86 | NZ_LR699004_1_1381 or NZ_LR699004_1_1413 or NZ_LR699004_1_1415 or NZ_LR699004_1_1421 or NZ_LR699004_1_464 | -
C140SN: Fatty acid biosynthesis (n-C14:0) | Acetoacetyl-ACP + 17 H+ + 5 Malonyl-[acyl-carrier protein] + 12 NADPH -> 5 Acyl carrier protein + 5 CO2 + 6 H2O + Myristoyl-ACP (n-C14:0ACP) + 12 NADP+ | cytosol | - | NZ_LR699004_1_3639 or (NZ_LR699004_1_1381 and NZ_LR699004_1_4395) or (NZ_LR699004_1_1421 and NZ_LR699004_1_4395) | -
C141SN: Fatty acid biosynthesis (n-C14:1) | Acetoacetyl-ACP + 16 H+ + 5 Malonyl-[acyl-carrier protein] + 11 NADPH -> 5 Acyl carrier protein + 5 CO2 + 6 H2O + 11 NADP+ + Cis-tetradec-7-enoyl-[acyl-carrier protein] (n-C14:1) | cytosol | - | NZ_LR699004_1_1421 and NZ_LR699004_1_4395 | -
C160SN: Fatty acid biosynthesis (n-C16:0) | Acetoacetyl-ACP + 20 H+ + 6 Malonyl-[acyl-carrier protein] + 14 NADPH -> 6 Acyl carrier protein + 6 CO2 + 7 H2O + 14 NADP+ + Palmitoyl-ACP (n-C16:0ACP) | cytosol | - | NZ_LR699004_1_3639 or (NZ_LR699004_1_1381 and NZ_LR699004_1_4395) or (NZ_LR699004_1_1421 and NZ_LR699004_1_4395) | -
C161SN: Fatty acid biosynthesis (n-C16:1) | Acetoacetyl-ACP + 19 H+ + 6 Malonyl-[acyl-carrier protein] + 13 NADPH -> 6 Acyl carrier protein + 6 CO2 + 7 H2O + Cis-hexadec-9-enoyl-[acyl-carrier protein] (n-C16:1) + 13 NADP+ | cytosol | - | NZ_LR699004_1_1421 and NZ_LR699004_1_4395 | -
C181SN: Fatty acid biosynthesis (n-C18:1) | Acetoacetyl-ACP + 22 H+ + 7 Malonyl-[acyl-carrier protein] + 15 NADPH -> 7 Acyl carrier protein + 7 CO2 + 8 H2O + 15 NADP+ + Cis-octadec-11-enoyl-[acyl-carrier protein] (n-C18:1) | cytosol | - | NZ_LR699004_1_3639 or (NZ_LR699004_1_1381 and NZ_LR699004_1_1421 and NZ_LR699004_1_4395) | -
KAS16: 3-hydroxy-myristoyl-ACP synthesis | Dodecanoyl-ACP (n-C12:0ACP) + 2 H+ + Malonyl-[acyl-carrier protein] + NADPH -> (R)-3-Hydroxytetradecanoyl-[acyl-carrier protein] + Acyl carrier protein + CO2 + NADP+ | cytosol | - | NZ_LR699004_1_1381 or (NZ_LR699004_1_1381 and NZ_LR699004_1_4136) or (NZ_LR699004_1_1381 and NZ_LR699004_1_420) or (NZ_LR699004_1_1381 and NZ_LR699004_1_4395) or (NZ_LR699004_1_1421 and NZ_LR699004_1_4395) | -
KAS15: Beta-ketoacyl-ACP synthase (2) | Acetyl-CoA + H+ + Malonyl-[acyl-carrier protein] -> Acetoacetyl-ACP + CO2 + CoA | cytosol | 2.3.1.180 | NZ_LR699004_1_1381 or NZ_LR699004_1_1413 or NZ_LR699004_1_464 | -
MACPD: Malonyl-ACP decarboxylase | H+ + Malonyl-[acyl-carrier protein] -> Acetyl-ACP + CO2 | cytosol | 4.1.1.87 | NZ_LR699004_1_1381 or NZ_LR699004_1_1413 or NZ_LR699004_1_1421 or NZ_LR699004_1_464 | -
ACOAD1f: Acyl-CoA dehydrogenase (butanoyl-CoA) | Butanoyl-CoA + FAD <-> Crotonoyl-CoA + FADH2 | cytosol | 1.3.99.3 | NZ_LR699004_1_348 | -
ACOAD2f: Acyl-CoA dehydrogenase (hexanoyl-CoA) | FAD + Hexanoyl-CoA (n-C6:0CoA) <-> FADH2 + Trans-Hex-2-enoyl-CoA | cytosol | 1.3.99.3 | NZ_LR699004_1_348 | -
ACOAD3f: Acyl-CoA dehydrogenase (octanoyl-CoA) | FAD + Octanoyl-CoA (n-C8:0CoA) <-> FADH2 + Trans-Oct-2-enoyl-CoA | cytosol | 1.3.99.3 | NZ_LR699004_1_348 | -
ACOAD4f: Acyl-CoA dehydrogenase (decanoyl-CoA) | Decanoyl-CoA (n-C10:0CoA) + FAD <-> Trans-Dec-2-enoyl-CoA + FADH2 | cytosol | 1.3.99.3 | NZ_LR699004_1_348 | -
ACOAD5f: Acyl-CoA dehydrogenase (dodecanoyl-CoA) | Dodecanoyl-CoA (n-C12:0CoA) + FAD -> Trans-Dodec-2-enoyl-CoA + FADH2 | cytosol | 1.3.99.3 | NZ_LR699004_1_348 | -
ECOAH5: 3-hydroxyacyl-CoA dehydratase (3-hydroxydodecanoyl-CoA) | (S)-3-Hydroxydodecanoyl-CoA <-> Trans-Dodec-2-enoyl-CoA + H2O | cytosol | 4.2.1.74 | - | -
ACOAD6f: Acyl-CoA dehydrogenase (tetradecanoyl-CoA) | FAD + Tetradecanoyl-CoA (n-C14:0CoA) <-> FADH2 + Trans-Tetradec-2-enoyl-CoA | cytosol | 1.3.99.3 | NZ_LR699004_1_348 | -
CTECOAI6: 3-cis-2-trans-enoyl-CoA isomerase | Tetradecenoyl-CoA (n-C14:1CoA) <-> Trans-Tetradec-2-enoyl-CoA | cytosol | 5.3.3.8 | - | -
ACOAD7f: Acyl-CoA dehydrogenase (hexadecanoyl-CoA) | FAD + Palmitoyl-CoA (n-C16:0CoA) <-> FADH2 + Trans-Hexadec-2-enoyl-CoA | cytosol | 1.3.99.3 | NZ_LR699004_1_348 | -
ACOAD8f: Acyl-CoA dehydrogenase (octadecanoyl-CoA) | FAD + Stearoyl-CoA (n-C18:0CoA) <-> FADH2 + Trans-Octadec-2-enoyl-CoA | cytosol | - | NZ_LR699004_1_348 | -
HACD5: 3-hydroxyacyl-CoA dehydrogenase (3-oxododecanoyl-CoA) | 3-Oxododecanoyl-CoA + H+ + NADH <-> (S)-3-Hydroxydodecanoyl-CoA + NAD+ | cytosol | 1.1.1.35 | - | -